YL2 (AGStecher/OMM12-Resource): oxalate degradation II
Organism: Bifidobacterium animalis
3 reactions and 2 genes.

1. Succinyl-CoA:oxalate CoA-transferase (rxn01136_c0), EC 2.8.3.2
   H+ + Oxalate + Succinyl-CoA <-> Succinate + Oxalyl-CoA  (cytosol)
   Genes: QQQ90808_1

2. oxalyl-CoA carboxy-lyase (formyl-CoA-forming) (rxn01395_c0), EC 4.1.1.8
   H+ + Oxalyl-CoA -> CO2 + Formyl-CoA  (cytosol)
   Genes: QQQ90811_1

3. formyl-CoA:oxalate CoA-transferase (rxn05044_c0), EC 2.8.3.16
   Oxalate + Formyl-CoA <-> Formate + Oxalyl-CoA  (cytosol)
   Genes: QQQ90808_1